PR_LR_Cellulose (itsamit/BovineGut): Histidine metabolism
Organism: an organism or community that the file does not name
25 reactions and 21 genes.
The model file names no subsystems; reactions are grouped by the subsystem or pathway that their identifiers have in BiGG, VMH, KEGG or MetaCyc, so a group may be only a fragment of its pathway.

- L-histidinol-phosphate + 2-Oxoglutarate <-> imidazole acetol-phosphate + L-Glutamate in the c0lr. 5-Amino-2-oxopentanoate:2-oxoglutarate aminotransferase (EC 2.6.1.9), encoded by (fig|6666666.1104740.peg.2019) and unknown gene.
- Formamide + L-Glutamate -> N-Formimino-L-glutamate + H2O in the c0lr. N-Formimino-L-glutamate formiminohydrolase (EC 3.5.3.8), encoded by fig|6666666.1104740.peg.1016.
- 5-Formiminotetrahydrofolate + L-Glutamate <-> Tetrahydrofolate + N-Formimino-L-glutamate in the c0lr. 5-Formiminotetrahydrofolate:L-glutamate N-formiminotransferase (EC 2.1.2.5), encoded by fig|6666666.1104740.peg.896.
- ATP + PRPP -> Phosphoribosyl-ATP + PPi + H+ in the c0lr. 1 5 phospho D ribosyl ATP diphosphate phospho alpha D ribosyl transferase (EC 2.4.2.17), encoded by (fig|6666666.1104740.peg.2010) and unknown gene.
- H2O + Phosphoribosyl-ATP -> PPi + 2 H+ + Phosphoribosyl-AMP in the c0lr. Phosphoribosyl-ATP pyrophosphohydrolase (EC 3.6.1.31), encoded by (fig|6666666.1104740.peg.2017) and (fig|6666666.1104740.peg.2018).
- Phosphoribosyl-AMP + H2O <-> phosphoribosylformiminoaicar-phosphate in the c0lr. 1-(5-phospho-D-ribosyl)-AMP 1,6-hydrolase (EC 3.5.4.19), encoded by (fig|6666666.1104740.peg.2017) and (fig|6666666.1104740.peg.2018).
- H+ + phosphoribosylformiminoaicar-phosphate <-> phosphoribulosylformimino-AICAR-phosphate in the c0lr. N 5 Phospho D ribosylformimino 5 amino 1 5 phospho D ribosyl 4 imidazolecarboxamide ketol isomerase (EC 5.3.1.16), encoded by fig|6666666.1104740.peg.2015.
- L-Glutamine + phosphoribulosylformimino-AICAR-phosphate -> D-erythro-imidazol-glycerol-phosphate + AICAR + L-Glutamate + 2 H+ in the c0lr. Imidazole-glycerol-3-phosphate synthase (EC 2.4.2.-, 4.1.3.-, 4.3.2.10), encoded by unknown gene and (fig|6666666.1104740.peg.2016).
- D-erythro-imidazol-glycerol-phosphate -> H2O + imidazole acetol-phosphate in the c0lr. D-erythro-1-(Imidazol-4-yl)glycerol 3-phosphate hydro-lyase (EC 4.2.1.19), encoded by fig|6666666.1104740.peg.2013.
- H2O + L-histidinol-phosphate -> L-Histidinol + Phosphate in the c0lr. L-Histidinol-phosphate phosphohydrolase (EC 3.1.3.15), encoded by fig|6666666.1104740.peg.2008.
- NAD + L-Histidinol <-> L-Histidinal + NADH + H+ in the c0lr. L-Histidinol:NAD+ oxidoreductase (EC 1.1.1.23), encoded by fig|6666666.1104740.peg.2012 or fig|6666666.1104740.peg.2012.
- H2O + NAD + L-Histidinal -> L-Histidine + NADH + 2 H+ in the c0lr. L-Histidinal:NAD+ oxidoreductase (EC 1.1.1.23), encoded by fig|6666666.1104740.peg.2012 or fig|6666666.1104740.peg.2012.
- N-Formyl-L-aspartate + H2O <-> L-Aspartate + Formate in the c0lr. N-Formyl-L-aspartate amidohydrolase (EC 3.5.1.15, 3.5.1.8), encoded by fig|6666666.1104740.peg.1565.
- 2-Oxoglutarate + L-histidinol-phosphate <-> imidazole acetol-phosphate + L-Glutamate in the c0pr. 5-Amino-2-oxopentanoate:2-oxoglutarate aminotransferase (EC 2.6.1.9), encoded by fig|6666666.670881.peg.392 and fig|6666666.670881.peg.3043.
- L-Glutamate + Formamide -> N-Formimino-L-glutamate + H2O in the c0pr. N-Formimino-L-glutamate formiminohydrolase (EC 3.5.3.8), encoded by fig|6666666.670881.peg.1799.
- 5-Formiminotetrahydrofolate + L-Glutamate <-> Tetrahydrofolate + N-Formimino-L-glutamate in the c0pr. 5-Formiminotetrahydrofolate:L-glutamate N-formiminotransferase (EC 2.1.2.5), encoded by fig|6666666.670881.peg.230.
- H2O + L-histidinol-phosphate -> L-Histidinol + Phosphate in the c0pr. L-Histidinol-phosphate phosphohydrolase (EC 3.1.3.15), encoded by fig|6666666.670881.peg.463.
- NAD + L-Histidinol <-> L-Histidinal + NADH + H+ in the c0pr. L-Histidinol:NAD+ oxidoreductase (EC 1.1.1.23), encoded by fig|6666666.670881.peg.393 or fig|6666666.670881.peg.393.
- H2O + NAD + L-Histidinal -> L-Histidine + NADH + 2 H+ in the c0pr. L-Histidinal:NAD+ oxidoreductase (EC 1.1.1.23), encoded by fig|6666666.670881.peg.393 or fig|6666666.670881.peg.393.
- PRPP + ATP -> H+ + Phosphoribosyl-ATP + PPi in the c0pr. 1 5 phospho D ribosyl ATP diphosphate phospho alpha D ribosyl transferase (EC 2.4.2.17), encoded by unknown gene.
- Phosphoribosyl-ATP + H2O -> PPi + 2 H+ + Phosphoribosyl-AMP in the c0pr. Phosphoribosyl-ATP pyrophosphohydrolase (EC 3.6.1.31), encoded by fig|6666666.670881.peg.490 and fig|6666666.670881.peg.490.
- Phosphoribosyl-AMP + H2O <-> phosphoribosylformiminoaicar-phosphate in the c0pr. 1-(5-phospho-D-ribosyl)-AMP 1,6-hydrolase (EC 3.5.4.19), encoded by fig|6666666.670881.peg.490 and fig|6666666.670881.peg.490.
- H+ + phosphoribosylformiminoaicar-phosphate <-> phosphoribulosylformimino-AICAR-phosphate in the c0pr. N 5 Phospho D ribosylformimino 5 amino 1 5 phospho D ribosyl 4 imidazolecarboxamide ketol isomerase (EC 5.3.1.16), encoded by fig|6666666.670881.peg.492.
- L-Glutamine + phosphoribulosylformimino-AICAR-phosphate -> D-erythro-imidazol-glycerol-phosphate + AICAR + L-Glutamate + 2 H+ in the c0pr. Imidazole-glycerol-3-phosphate synthase (EC 2.4.2.-, 4.1.3.-, 4.3.2.10), encoded by fig|6666666.670881.peg.491 and unknown gene.
- D-erythro-imidazol-glycerol-phosphate -> H2O + imidazole acetol-phosphate in the c0pr. D-erythro-1-(Imidazol-4-yl)glycerol 3-phosphate hydro-lyase (EC 4.2.1.19), encoded by fig|6666666.670881.peg.463.

Genes: fig|6666666.1104740.peg.2019, fig|6666666.1104740.peg.2010, fig|6666666.1104740.peg.2008, fig|6666666.1104740.peg.2012, fig|6666666.1104740.peg.2017, fig|6666666.1104740.peg.2018, fig|6666666.1104740.peg.2015, fig|6666666.1104740.peg.1565, fig|6666666.1104740.peg.2016, fig|6666666.1104740.peg.1016, fig|6666666.1104740.peg.2013, fig|6666666.1104740.peg.896, fig|6666666.670881.peg.392, fig|6666666.670881.peg.3043, fig|6666666.670881.peg.463, fig|6666666.670881.peg.393, fig|6666666.670881.peg.490, fig|6666666.670881.peg.492, fig|6666666.670881.peg.491, fig|6666666.670881.peg.1799, fig|6666666.670881.peg.230